D-Alanine metabolism in Carnobacterium maltaromaticum
Subsystem of Carnobacterium_maltaromaticum_S41_bc36_testmultiplegenomes (TheMEMOLab/SalmonMicrobialGenomeAtlas_SMGA), a genome-scale metabolic model of Carnobacterium maltaromaticum. It holds 3 reactions and 6 genes.
The model file names no subsystems; reactions are grouped by the subsystem or pathway that their identifiers have in BiGG, VMH, KEGG or MetaCyc, so a group may be only a fragment of its pathway.

- L-Alanine ⇌ D-Alanine in the cytosol. alanine racemase (EC 5.1.1.1), encoded by Carnobacterium_maltaromaticum_S41_bc36__testmultiplegenomes.RAST.CDS.720.
- 2-Oxoglutarate + D-Alanine ⇌ Pyruvate + D-Glutamate in the cytosol. D Alanine 2 oxoglutarate aminotransferase (EC 2.6.1.21), encoded by Carnobacterium_maltaromaticum_S41_bc36__testmultiplegenomes.RAST.CDS.1299 or Carnobacterium_maltaromaticum_S41_bc36__testmultiplegenomes.RAST.CDS.1298.
- ATP + 2 D-Alanine → ADP + Phosphate + H+ + D-Alanyl-D-alanine in the cytosol. D alanine D alanine ligase ADP forming (EC 6.3.2.4), encoded by Carnobacterium_maltaromaticum_S41_bc36__testmultiplegenomes.RAST.CDS.3179 or Carnobacterium_maltaromaticum_S41_bc36__testmultiplegenomes.RAST.CDS.710 or Carnobacterium_maltaromaticum_S41_bc36__testmultiplegenomes.RAST.CDS.3180.

Genes: Carnobacterium_maltaromaticum_S41_bc36__testmultiplegenomes.RAST.CDS.720, Carnobacterium_maltaromaticum_S41_bc36__testmultiplegenomes.RAST.CDS.1299, Carnobacterium_maltaromaticum_S41_bc36__testmultiplegenomes.RAST.CDS.1298, Carnobacterium_maltaromaticum_S41_bc36__testmultiplegenomes.RAST.CDS.3179, Carnobacterium_maltaromaticum_S41_bc36__testmultiplegenomes.RAST.CDS.710, Carnobacterium_maltaromaticum_S41_bc36__testmultiplegenomes.RAST.CDS.3180